83558.19 (emmamglass/Bacterial_Pathogens_GENRE_Database): Starch and sucrose metabolism
Organism: Chlamydia pneumoniae
4 reactions and 4 genes.
The model file names no subsystems; reactions are grouped by the subsystem or pathway that their identifiers have in BiGG, VMH, KEGG or MetaCyc, so a group may be only a fragment of its pathway.
Identifiers like cpn:CPn0607 are KEGG genes, often of other species, which seem to stand in for this genome's matching genes.

reaction | equation | compartment | EC | gene rule | PMID
Adenosine Diphosphate Glucose Pyrophosphorylase | ATP + Glucose-1-phosphate => PPi + ADPglucose | cytosol | 2.7.7.27 | cpn:CPn0607 | -
Glycoside Hydrolase Family 77 Protein, Located In Cytosol | Maltose <=> D-Glucose + Amylose | cytosol | 2.4.1.25 | cpn:CPn0326 | -
1,4-alpha-D-Glucan:orthophosphate alpha-D-glucosyltransferase | Glucose-1-phosphate + Amylose <=> Phosphate + Starch | cytosol | 2.4.1.1 | cpn:CPn0326 or cpn:CPn0307 | -
R09995 | H2O + Starch <=> TRHL | cytosol | - | cpn:CPn0388 | -